Glyoxylate and dicarboxylate metabolism in Campylobacter jejuni subsp jejuni 51037
Subsystem of AGORA2 Campylobacter jejuni subsp jejuni 51037, a genome-scale metabolic model of Campylobacter jejuni subsp jejuni 51037, version 2.01. It holds 4 reactions and 5 genes.

1. Formate Dehydrogenase, EC 1.2.1.2
   Formate + NAD+ -> CO2 + NADH  (cytosol)
   Genes: CJE28_RS06760

2. Glycolate oxidase, EC 1.1.3.15
   glycolate + O2 -> glyoxylate + Hydrogen peroxide  (cytosol)
   Genes: CJE28_RS06295

3. Glyoxylate:NADP+ oxidoreductase (CoA-oxalylating)
   CoA + glyoxylate + NADP+ <-> NADPH + oxalyl-CoA  (cytosol)
   Genes: WP_002867228.1 or WP_002803271.1 or WP_002855343.1

4. (S)-2-Hydroxy-acid:oxygen 2-oxidoreductase
   O2 + (S)-2-Hydroxy acid <-> 2-Oxocarboxylate + Hydrogen peroxide  (cytosol)
   Genes: CJE28_RS06295